Glycine and Serine Metabolism in an organism or community that the file does not name
Subsystem of SRR9205996.asm1 (Gibbons-Lab/2021_microbiome_course_data), a genome-scale metabolic model of an organism or community that the file does not name. It holds 11 reactions and 11 genes.
The model file names no subsystems; reactions are grouped by the subsystem or pathway that their identifiers have in BiGG, VMH, KEGG or MetaCyc, so a group may be only a fragment of its pathway.

- 4-Hydroxy-L-threonine ⇌ Glycolaldehyde + Glycine in the cytosol. 4-hydroxy-L-threonine aldolase, no gene assigned.
- L-Alanine + Glyoxylate ⇌ Glycine + Pyruvate in the cytosol. Alanine glyoxylate aminotransferase  irreversible (EC 2.6.1.44), encoded by k141_10_131.
- L-Serine + 5,6,7,8-Tetrahydrofolate ⇌ Glycine + H2O + 5,10-Methylenetetrahydrofolate in the cytosol. Glycine hydroxymethyltransferase, reversible (EC 2.1.2.1), encoded by k141_21_41 or k141_34_93.
- Acetyl-CoA + Glycine ⇌ L-2-Amino-3-oxobutanoate + CoA in the cytosol. Glycine C-acetyltransferase (EC 2.3.1.29, 2.3.1.37), encoded by k141_38_81.
- L-Aspartate 4-semialdehyde + H+ + NADH → L-Homoserine + NAD+ in the cytosol. Homoserine dehydrogenase  NADH   irreversible (EC 1.1.1.3), encoded by k141_21_95.
- 3-Phospho-D-glycerate + NAD+ → 3-Phosphohydroxypyruvate + H+ + NADH in the cytosol. Phosphoglycerate dehydrogenase (EC 1.1.1.95), encoded by k141_10_133 or k141_10_201.
- 3-Phosphohydroxypyruvate + L-Glutamate → 2-Oxoglutarate + O-Phospho-L-serine in the cytosol. Phosphoserine transaminase (EC 2.6.1.52), encoded by k141_10_131.
- H2O + O-Phospho-L-serine → Phosphate + L-Serine in the cytosol. Phosphoserine phosphatase (L-serine) (EC 3.1.3.3), no gene assigned.
- L-Serine → Ammonium + Pyruvate in the cytosol. L-serine deaminase (EC 4.3.1.15, 4.3.1.17, 4.3.1.19), encoded by k141_10_2 or k141_12_17 or k141_21_68.
- D-Serine → Ammonium + Pyruvate in the cytosol. D-serine deaminase (EC 4.3.1.18), encoded by k141_12_17.
- NAD+ + L-Threonine → L-2-Amino-3-oxobutanoate + H+ + NADH in the cytosol. L-threonine dehydrogenase (EC 1.1.1.103), encoded by k141_37_54.

Genes: k141_10_131, k141_21_41, k141_34_93, k141_38_81, k141_21_95, k141_10_133, k141_10_201, k141_12_17, k141_10_2, k141_21_68, k141_37_54